Pathway: Folate biosynthesis - Klebsiella variicola 342
KEGG pathway kpe00790
Organism: Klebsiella variicola 342 (Prokaryotes > Bacteria > Enterobacteria > Klebsiella)
Genes are placed on KEGG's reference pathway by orthology. The organism may not use every step.
Class: Metabolism > Metabolism of cofactors and vitamins

Tetrahydrofolate biosynthesis, GTP => THF (module M00126, complete in this genome)
(1) GTP => Formamidopyrimidine nucleoside triphosphate. GTP + H2O <=> Formamidopyrimidine nucleoside triphosphate (R00428, EC 3.5.4.16). Catalysed by GTP cyclohydrolase IA: folE (KPK_1575).
(2) Formamidopyrimidine nucleoside triphosphate => 2,5-Diaminopyrimidine nucleoside triphosphate. Formamidopyrimidine nucleoside triphosphate + H2O <=> 2,5-Diaminopyrimidine nucleoside triphosphate + Formate (R05046, EC 3.5.4.16). Catalysed by GTP cyclohydrolase IA: folE.
(3) 2,5-Diaminopyrimidine nucleoside triphosphate <=> 2,5-Diamino-6-(5'-triphosphoryl-3',4'-trihydroxy-2'-oxopentyl)-amino-4-oxopyrimidine (R05048, EC 3.5.4.16). Catalysed by GTP cyclohydrolase IA: folE.
(4) 2,5-Diamino-6-(5'-triphosphoryl-3',4'-trihydroxy-2'-oxopentyl)-amino-4-oxopyrimidine => 7,8-Dihydroneopterin 3'-triphosphate. 7,8-Dihydroneopterin 3'-triphosphate + H2O <=> 2,5-Diamino-6-(5'-triphosphoryl-3',4'-trihydroxy-2'-oxopentyl)-amino-4-oxopyrimidine (R04639, EC 3.5.4.16). Catalysed by GTP cyclohydrolase IA: folE.
(5) 7,8-Dihydroneopterin 3'-triphosphate => Dihydroneopterin phosphate. 7,8-Dihydroneopterin 3'-triphosphate + H2O <=> Dihydroneopterin phosphate + Diphosphate (R04638, EC 3.6.1.67). Catalysed by dihydroneopterin triphosphate diphosphatase: nudB (KPK_1905).
(6) Dihydroneopterin phosphate => 7,8-Dihydroneopterin. Reaction R04621. No gene is listed for this step.
Alternative to steps 5-6: 7,8-Dihydroneopterin 3'-triphosphate => 7,8-Dihydroneopterin. 7,8-Dihydroneopterin 3'-triphosphate + 3 H2O <=> 7,8-Dihydroneopterin + 3 Orthophosphate (R04620, EC 3.1.3.1). Catalysed by alkaline phosphatase: phoA (KPK_4359).
(7) 7,8-Dihydroneopterin => 6-(Hydroxymethyl)-7,8-dihydropterin. 7,8-Dihydroneopterin <=> Glycolaldehyde + 6-(Hydroxymethyl)-7,8-dihydropterin (R03504, EC 4.1.2.25). Catalysed by 7,8-dihydroneopterin aldolase/epimerase/oxygenase: folB (KPK_0658).
(8) 6-(Hydroxymethyl)-7,8-dihydropterin => 6-Hydroxymethyl-7,8-dihydropterin diphosphate. ATP + 6-(Hydroxymethyl)-7,8-dihydropterin <=> AMP + 6-Hydroxymethyl-7,8-dihydropterin diphosphate (R03503, EC 2.7.6.3). Catalysed by 2-amino-4-hydroxy-6-hydroxymethyldihydropteridine diphosphokinase: folK (KPK_4594).
(9) From the product of step 7: 6-(Hydroxymethyl)-7,8-dihydropterin => Dihydropteroate. 6-(Hydroxymethyl)-7,8-dihydropterin + 4-Aminobenzoate <=> Dihydropteroate + H2O (R03066, EC 2.5.1.15). Catalysed by dihydropteroate synthase: folP (KPK_0534).
(10) From the product of step 8: 6-Hydroxymethyl-7,8-dihydropterin diphosphate => Dihydropteroate. 6-Hydroxymethyl-7,8-dihydropterin diphosphate + 4-Aminobenzoate <=> Diphosphate + Dihydropteroate (R03067, EC 2.5.1.15). Catalysed by dihydropteroate synthase: folP.
(11) Dihydropteroate => Dihydrofolate. ATP + Dihydropteroate + L-Glutamate <=> ADP + Orthophosphate + Dihydrofolate (R02237, EC 6.3.2.12, 6.3.2.17). Catalysed by dihydrofolate synthase / folylpolyglutamate synthase: folC (KPK_1439).
(12) Dihydrofolate <=> Tetrahydrofolate. Tetrahydrofolate + NAD+ <=> Dihydrofolate + NADH + H+ (R00936, EC 1.5.1.3). Catalysed by dihydrofolate reductase: folA (KPK_4697); dihydromonapterin reductase / dihydrofolate reductase: KPK_2936. Alternatively: Tetrahydrofolate + NADP+ <=> Dihydrofolate + NADPH + H+ (R00939, EC 1.5.1.3). Catalysed by dihydrofolate reductase: folA; dihydromonapterin reductase / dihydrofolate reductase: KPK_2936.

PreQ1 biosynthesis, GTP => 7-Aminomethyl-7-deazaguanine (module M00988, complete in this genome)
(1) GTP => Formamidopyrimidine nucleoside triphosphate. Reaction R00428 (folE), as in step 1 of module M00126.
(2) Formamidopyrimidine nucleoside triphosphate => 2,5-Diaminopyrimidine nucleoside triphosphate. Reaction R05046 (folE), as in step 2 of module M00126.
(3) 2,5-Diaminopyrimidine nucleoside triphosphate => 2,5-Diamino-6-(5'-triphosphoryl-3',4'-trihydroxy-2'-oxopentyl)-amino-4-oxopyrimidine. Reaction R05048 (folE), as in step 3 of module M00126.
(4) 2,5-Diamino-6-(5'-triphosphoryl-3',4'-trihydroxy-2'-oxopentyl)-amino-4-oxopyrimidine => 7,8-Dihydroneopterin 3'-triphosphate. Reaction R04639 (folE), as in step 4 of module M00126.
(5) 7,8-Dihydroneopterin 3'-triphosphate => 6-Carboxy-5,6,7,8-tetrahydropterin. 7,8-Dihydroneopterin 3'-triphosphate + H2O <=> 6-Carboxy-5,6,7,8-tetrahydropterin + Acetaldehyde + Triphosphate (R09959, EC 4.1.2.50). Catalysed by 6-pyruvoyltetrahydropterin/6-carboxytetrahydropterin synthase: queD (KPK_1003).
(6) 6-Carboxy-5,6,7,8-tetrahydropterin => 7-Carboxy-7-carbaguanine. 6-Carboxy-5,6,7,8-tetrahydropterin <=> 7-Carboxy-7-carbaguanine + Ammonia (R10002, EC 4.3.99.3). Catalysed by 7-carboxy-7-deazaguanine synthase: KPK_1002.
(7) 7-Carboxy-7-carbaguanine => 7-Cyano-7-carbaguanine. 2 ATP + Ammonia + 7-Carboxy-7-carbaguanine <=> 2 AMP + 2 Diphosphate + 7-Cyano-7-carbaguanine (R09978, EC 6.3.4.20). Catalysed by 7-cyano-7-deazaguanine synthase: queC (KPK_4276).
(8) 7-Cyano-7-carbaguanine => 7-Aminomethyl-7-carbaguanine. 7-Aminomethyl-7-carbaguanine + 2 NADP+ <=> 7-Cyano-7-carbaguanine + 2 NADPH + 2 H+ (R07605, EC 1.7.1.13). Catalysed by 7-cyano-7-deazaguanine reductase: queF (KPK_0985).

Molybdenum cofactor biosynthesis, GTP => molybdenum cofactor (module M00880, complete in this genome)
(1) GTP => (8S)-3',8-Cyclo-7,8-dihydroguanosine 5'-triphosphate. GTP + S-Adenosyl-L-methionine + Reduced acceptor <=> (8S)-3',8-Cyclo-7,8-dihydroguanosine 5'-triphosphate + 5'-Deoxyadenosine + L-Methionine + Acceptor (R09394, EC 4.1.99.22). Catalysed by GTP 3',8-cyclase: moaA (KPK_3762).
(2) (8S)-3',8-Cyclo-7,8-dihydroguanosine 5'-triphosphate => Precursor Z. (8S)-3',8-Cyclo-7,8-dihydroguanosine 5'-triphosphate + H2O <=> Precursor Z + Diphosphate (R11372, EC 4.6.1.17). Catalysed by cyclic pyranopterin monophosphate synthase: moaC (KPK_3760).
(3) Precursor Z => Molybdopterin. Precursor Z + 2 Thiocarboxy-[sulfur-carrier protein] <=> Molybdopterin + 2 Sulfur-carrier protein (R09395, EC 2.8.1.12). Catalysed by molybdopterin synthase catalytic subunit: moaE (KPK_3758).
(4) Molybdopterin => Adenylated molybdopterin. ATP + Molybdopterin <=> Diphosphate + Adenylated molybdopterin (R09726, EC 2.7.7.75). Catalysed by molybdopterin adenylyltransferase: moaB (KPK_3761); molybdopterin adenylyltransferase: mog (KPK_4747).
(5) Adenylated molybdopterin => Molybdoenzyme molybdenum cofactor. Adenylated molybdopterin + Molybdate <=> Molybdoenzyme molybdenum cofactor + AMP + H2O (R09735, EC 2.10.1.1). Catalysed by molybdopterin molybdotransferase: moeA (KPK_3706).

Further reactions
GTP => 2,5-Diamino-6-(5-phospho-D-ribosylamino)pyrimidin-4(3H)-one. GTP + 4 H2O <=> Formate + 2,5-Diamino-6-(5-phospho-D-ribosylamino)pyrimidin-4(3H)-one + 2 Orthophosphate (R00425, EC 3.5.4.25). Catalysed by GTP cyclohydrolase II: ribA (KPK_3161).
7,8-Dihydroneopterin 3'-triphosphate => 6-Pyruvoyltetrahydropterin. 7,8-Dihydroneopterin 3'-triphosphate <=> 6-Pyruvoyltetrahydropterin + Triphosphate (R04286, EC 4.2.3.12). Catalysed by 6-pyruvoyltetrahydropterin/6-carboxytetrahydropterin synthase: queD.
7,8-Dihydroneopterin 3'-triphosphate <=> 7,8-Dihydromonapterin 3'-triphosphate (R11082, EC 5.1.99.7). Catalysed by D-erythro-7,8-dihydroneopterin triphosphate epimerase: folX (KPK_1454).
7,8-Dihydroneopterin => 7,8-Dihydroxanthopterin. 7,8-Dihydroneopterin + Oxygen <=> 7,8-Dihydroxanthopterin + Formate + Glycolaldehyde (R11037, EC 1.13.11.81). Catalysed by 7,8-dihydroneopterin aldolase/epimerase/oxygenase: folB.
7,8-Dihydroneopterin <=> 7,8-Dihydromonapterin (R11073, EC 5.1.99.8). Catalysed by 7,8-dihydroneopterin aldolase/epimerase/oxygenase: folB.
7,8-Dihydromonapterin => 5,6,7,8-Tetrahydromonapterin. 5,6,7,8-Tetrahydromonapterin + NADP+ <=> 7,8-Dihydromonapterin + NADPH + H+ (R11019, EC 1.5.1.50). Catalysed by dihydromonapterin reductase / dihydrofolate reductase: KPK_2936.
4-(beta-D-Ribofuranosyl)aniline 5'-phosphate + 6-Hydroxymethyl-7,8-dihydropterin diphosphate => N-[(7,8-Dihydropterin-6-yl)methyl]-4-(beta-D-ribofuranosyl)aniline 5'-phosphate. 6-Hydroxymethyl-7,8-dihydropterin diphosphate + 4-(beta-D-Ribofuranosyl)aniline 5'-phosphate <=> N-[(7,8-Dihydropterin-6-yl)methyl]-4-(beta-D-ribofuranosyl)aniline 5'-phosphate + Diphosphate (R10339, EC 2.5.1.105). Catalysed by 7,8-dihydropterin-6-yl-methyl-4-(beta-D-ribofuranosyl)aminobenzene 5'-phosphate synthase: KPK_0638.
Dihydrofolate <=> Folate. Dihydrofolate + NAD+ <=> Folate + NADH + H+ (R02235, EC 1.5.1.3). Catalysed by dihydrofolate reductase: folA.
Folate => Tetrahydrofolate. Tetrahydrofolate + 2 NAD+ <=> Folate + 2 NADH + 2 H+ (R00937, EC 1.5.1.3). Catalysed by dihydrofolate reductase: folA.
Tetrahydrofolate <=> THF-L-glutamate. ATP + Tetrahydrofolate + L-Glutamate <=> ADP + Orthophosphate + THF-L-glutamate (R00942, EC 6.3.2.17). Catalysed by dihydrofolate synthase / folylpolyglutamate synthase: folC.
Folate => Tetrahydrofolate. Tetrahydrofolate + 2 NADP+ <=> Folate + 2 NADPH + 2 H+ (R00940, EC 1.5.1.3). Catalysed by dihydrofolate reductase: folA.
Dihydrofolate <=> Folate. Dihydrofolate + NADP+ <=> Folate + NADPH + H+ (R02236, EC 1.5.1.3). Catalysed by dihydrofolate reductase: folA.
7,8-Dihydrobiopterin => Tetrahydrobiopterin. Tetrahydrobiopterin + NADP+ <=> 7,8-Dihydrobiopterin + NADPH + H+ (R11765, EC 1.5.1.3). Catalysed by dihydrofolate reductase: folA.
Molybdoenzyme molybdenum cofactor => Guanylyl molybdenum cofactor. Molybdoenzyme molybdenum cofactor + GTP <=> Guanylyl molybdenum cofactor + Diphosphate (R11581, EC 2.7.7.77). Catalysed by molybdenum cofactor guanylyltransferase: mobA (KPK_5515).
Chorismate => 4-Amino-4-deoxychorismate. Chorismate + L-Glutamine <=> 4-Amino-4-deoxychorismate + L-Glutamate (R01716, EC 2.6.1.85). Catalysed by para-aminobenzoate synthetase component II: pabA (KPK_0371); para-aminobenzoate synthetase component I: pabB (KPK_1965).
4-Amino-4-deoxychorismate => 4-Aminobenzoate. 4-Amino-4-deoxychorismate <=> 4-Aminobenzoate + Pyruvate (R05553, EC 4.1.3.38). Catalysed by 4-amino-4-deoxychorismate lyase: pabC (KPK_3462).
THF-polyglutamate <=> THF-polyglutamate. ATP + THF-polyglutamate(n) + L-Glutamate <=> ADP + Orthophosphate + THF-polyglutamate(n+1) (R04241, EC 6.3.2.17). Catalysed by dihydrofolate synthase / folylpolyglutamate synthase: folC.

Modules complete in this genome
Tetrahydrofolate biosynthesis, GTP => THF (M00126)
Molybdenum cofactor biosynthesis, GTP => molybdenum cofactor (M00880)
PreQ1 biosynthesis, GTP => 7-Aminomethyl-7-deazaguanine (M00988)
